KEGG-2 (Salb-GEM): Reactions with no subsystem (part 2 of 2)
Organism: Streptomyces albus J1074
197 reactions and 256 genes.

- UDP-N-acetyl-alpha-D-glucosamine + Decaprenol phosphate ⇌ UMP + N-Acetyl-alpha-D-glucosaminyl-diphospho-trans,octacis-decaprenol in the system. UDP-N-acetyl-alpha-D-glucosamine:trans,octacis-decaprenyl-phosphate N-acetylglucosaminephosphotransferase (EC 2.7.8.35), encoded by WP_008409326.1. Included by getKEGGModelFromOrganism (using HMMs)
- Decaprenol phosphate + UDP-N-acetyl-D-glucosamine ⇌ UMP + GlcNAc-pyrophosphoryldecaprenol in the system. UDP-N-acetyl-alpha-D-glucosamine:trans,octacis-decaprenyl-phosphate N-acetylglucosaminephosphotransferase (EC 2.7.8.35), encoded by WP_008409326.1. Included by getKEGGModelFromOrganism (using HMMs)
- NADP+ + 2-Dehydro-L-idonate ⇌ NADPH + H+ + 2,5-Didehydro-D-gluconate in the system. 2-dehydro-L-idonate:NADP+ 5-oxidoreductase (EC 1.1.1.274, 1.1.1.346), encoded by WP_044474758.1 or WP_049978434.1 or WP_003951739.1 or WP_003946763.1. Included by getKEGGModelFromOrganism (using HMMs)
- NADPH + Oxygen + H+ + 2 Flaviolin ⇌ 2 H2O + NADP+ + 3,3'-Biflaviolin in the system. flaviolin,NADPH:oxygen oxidoreductase (3,3'-biflaviolin-forming) (EC 1.14.21.7), encoded by WP_003950346.1 or WP_008413051.1 or WP_003946583.1 or WP_003946683.1 or WP_003952148.1. Included by getKEGGModelFromOrganism (using HMMs)
- NADPH + Oxygen + H+ + 2 Flaviolin ⇌ 2 H2O + NADP+ + 3,8'-Biflaviolin in the system. flaviolin,NADPH:oxygen oxidoreductase (3,8'-biflaviolin-forming) (EC 1.14.21.7), encoded by WP_003950346.1 or WP_008413051.1 or WP_003946583.1 or WP_003946683.1 or WP_003952148.1. Included by getKEGGModelFromOrganism (using HMMs)
- H2O + 3',5'-Cyclic diGMP ⇌ 5'-Phosphoguanylyl(3'->5')guanosine in the system. cyclic bis(3->5')diguanylate 3-guanylylhydrolase (EC 3.1.4.52), encoded by WP_015507068.1 or WP_015508264.1 or WP_003950624.1 or WP_015507061.1. Included by getKEGGModelFromOrganism (using HMMs)
- Acyl-[acyl-carrier protein] + 1-Acyl-sn-glycerol 3-phosphate ⇌ Acyl-carrier protein + Phosphatidate in the system. acyl-ACP:1-acyl-sn-glycerol-3-phosphate 2-O-acyltransferase (EC 2.3.1.51), encoded by WP_003946811.1 or WP_003947617.1 or WP_003947106.1. Included by getKEGGModelFromOrganism (using HMMs)
- 8 NADPH + 8 H+ + Acyl-carrier protein + Eicosanoyl-CoA + 4 Methylmalonyl-CoA ⇌ 4 H2O + 8 NADP+ + 5 CoA + 4 CO2 + C32-Mycocerosyl-[acp] in the system. eicosanoyl-CoA:methylmalonyl-CoA C-acyltransferase (mycocerosate-forming) (EC 2.3.1.111), encoded by WP_015508323.1 or WP_015508322.1 or WP_015508325.1 or WP_015508324.1 or WP_050777426.1 or WP_015508328.1 or WP_015506675.1 or WP_015508348.1 or WP_015508346.1 or WP_003952144.1 or WP_003946497.1. Included by getKEGGModelFromOrganism (using HMMs)
- 6 NADPH + 6 H+ + Acyl-carrier protein + Stearoyl-CoA + 3 Methylmalonyl-CoA ⇌ 3 H2O + 6 NADP+ + 4 CoA + 3 CO2 + C27-Mycolipanoyl-[acp] in the system. stearoyl-CoA:methylmalonyl-CoA C-acyltransferase (mycolipanoate-forming) (EC 2.3.1.252), encoded by WP_015508323.1 or WP_015508322.1 or WP_015508325.1 or WP_003952144.1. Included by getKEGGModelFromOrganism (using HMMs)
- ATP + 4-Hydroxybenzoate + Acyl-carrier protein ⇌ Diphosphate + AMP + 4-Hydroxybenzoyl-[acp] in the system. 4-hydroxybenzoate:[acyl-carrier protein] ligase (AMP-forming) (EC 6.2.1.50), encoded by WP_015507662.1 or WP_041826607.1. Included by getKEGGModelFromOrganism (using HMMs)
- Acyl-carrier protein + 4-Hydroxybenzoyl-adenylate ⇌ AMP + 4-Hydroxybenzoyl-[acp] in the system. R11873 (EC 6.2.1.50), encoded by WP_015507662.1 or WP_041826607.1. Included by getKEGGModelFromOrganism (using HMMs)
- Acyl-CoA + Acyl-carrier protein + 2n C00005 + 2n C00080 + n C02557 ⇌ Multi-methyl-branched acyl-[acp] + (n+1) C00010 + 2n C00006 + n C00001 + n C00011 in the system. acyl-CoA:methylmalonyl-CoA C-acyltransferase (decarboxylating, oxoacyl- and enoyl-reducing) (EC 2.3.1.111, 2.3.1.252), encoded by WP_015508323.1 or WP_015508322.1 or WP_015508325.1 or WP_015508324.1 or WP_050777426.1 or WP_015508328.1 or WP_015506675.1 or WP_015508348.1 or WP_015508346.1 or WP_003952144.1 or WP_003946497.1. Included by getKEGGModelFromOrganism (using HMMs). With undefined stoichiometry reaction
- ATP + 2 CTP + tRNA precursor ⇌ 3 Diphosphate + tRNA with a 3' CCA end in the system. CTP,CTP,ATP:tRNA cytidylyl,cytidylyl,adenylyltransferase (EC 2.7.7.72), encoded by WP_003949390.1. Included by getKEGGModelFromOrganism (using HMMs)
- ATP + tRNA with a 3' CC end ⇌ Diphosphate + tRNA with a 3' CCA end in the system. ATP:tRNA adenylyltransferase (EC 2.7.7.72), encoded by WP_003949390.1. Included by getKEGGModelFromOrganism (using HMMs)
- CTP + tRNA precursor ⇌ Diphosphate + tRNA with a 3' cytidine in the system. CTP:tRNA cytidylyltransferase (EC 2.7.7.72), encoded by WP_003949390.1. Included by getKEGGModelFromOrganism (using HMMs)
- CTP + tRNA with a 3' cytidine ⇌ Diphosphate + tRNA with a 3' CC end in the system. CTP:tRNA cytidylyltransferase (EC 2.7.7.72), encoded by WP_003949390.1. Included by getKEGGModelFromOrganism (using HMMs)
- ATP + L-Lysine + [tRNA(Ile2)]-cytidine34 ⇌ H2O + Diphosphate + AMP + [tRNA(Ile2)]-lysidine34 in the system. L-lysine:[tRNA(Ile2)]-cytidine34 ligase (AMP-forming) (EC 6.3.4.19), encoded by WP_003948944.1. Included by getKEGGModelFromOrganism (using HMMs)
- Oxygen + all-trans-8'-Apo-beta-carotenal ⇌ Retinal + (2E,4E,6E)-2,6-Dimethylocta-2,4,6-trienedial in the system. all-trans-8'-apo-beta-carotenal:oxygen 15,15'-oxidoreductase (bond-cleaving) (EC 1.13.11.75), encoded by WP_003946544.1. Included by getKEGGModelFromOrganism (using HMMs)
- (3R)-3-Hydroxyacyl-CoA ⇌ H2O + trans-2,3-Dehydroacyl-CoA in the system. (3R)-3-hydroxyacyl-CoA hydro-lyase (EC 4.2.1.119), encoded by WP_015506893.1. Included by getKEGGModelFromOrganism (using HMMs)
- Oxygen + L-Gulono-1,4-lactone ⇌ Hydrogen peroxide + Ascorbate in the system. L-gulono-1,4-lactone:oxygen 3-oxidoreductase (EC 1.1.3.8), encoded by WP_003951331.1. Included by getKEGGModelFromOrganism (using HMMs)
- 2 NADPH + 2 Oxygen + 2 H+ + (+)-epi-Isozizaene ⇌ 3 H2O + 2 NADP+ + Albaflavenone in the system. (+)-epi-isozizaene,NADPH:oxygen oxidoreductase (5-hydroxylating) (EC 1.14.13.106), encoded by WP_003947188.1 or WP_003950763.1. Included by getKEGGModelFromOrganism (using HMMs)
- Glutaryl-CoA + Electron-transferring flavoprotein ⇌ Glutaconyl-1-CoA + Reduced electron-transferring flavoprotein in the system. glutaryl-CoA:electron-transfer flavoprotein 2,3-oxidoreductase (EC 1.3.8.6), encoded by WP_010640555.1 or WP_003947805.1. Included by getKEGGModelFromOrganism (using HMMs)
- NADP+ + H+ + 2 Reduced adrenal ferredoxin ⇌ NADPH + 2 Oxidized adrenal ferredoxin in the system. adrenodoxin:NADP+ oxidoreductase (EC 1.18.1.2, 1.18.1.6), encoded by WP_015507395.1. Included by getKEGGModelFromOrganism (using HMMs)
- alpha-Isopropylmalate → (2R,3S)-3-Isopropylmalate in the system. (2R,3S)-3-isopropylmalate hydro-lyase (2-isopropylmaleate-forming) (EC 4.2.1.33), encoded by WP_003951084.1 or WP_003951085.1. Included by getKEGGModelFromOrganism (using HMMs)
- NAD+ + (2R,3S)-3-Isopropylmalate → NADH + CO2 + H+ + 4-Methyl-2-oxopentanoate in the system. (2R,3S)-3-isopropylmalate:NAD+ oxidoreductase (EC 1.1.1.85), encoded by WP_003951041.1. Included by getKEGGModelFromOrganism (using HMMs)
- 4-Methyl-2-oxopentanoate + Enzyme N6-(lipoyl)lysine ⇌ CO2 + [Dihydrolipoyllysine-residue (2-methylpropanoyl)transferase] S-(3-methylbutanoyl)dihydrolipoyllysine in the system. 4-methyl-2-oxopentanoate:[dihydrolipoyllysine-residue (2-methylpropanoyl)transferase] lipoyllysine 2-oxidoreductase (decarboxylating, acceptor-2-methylpropanoylating) (EC 1.2.4.4), encoded by WP_106428979.1 or WP_003949324.1 or WP_003949323.1 or WP_003949310.1 or WP_003951744.1. Included by getKEGGModelFromOrganism (using HMMs)
- 2 Geranylgeranyl diphosphate ⇌ 2 Diphosphate + 15-cis-Phytoene in the system. geranylgeranyl-diphosphate:geranylgeranyl-diphosphate geranylgeranyltransferase (15-cis-phytoene forming) (EC 2.5.1.32), encoded by WP_003946704.1 or WP_086015426.1. Included by getKEGGModelFromOrganism (using HMMs)
- H2O + tRNA adenine ⇌ Ammonia + tRNA hypoxanthine in the system. tRNA(adenine34) aminohydrolase (EC 3.5.4.33), encoded by WP_008409112.1. Included by getKEGGModelFromOrganism (using HMMs)
- ATP + H+ + L-Threonine + HCO3- ⇌ H2O + Diphosphate + L-Threonylcarbamoyladenylate in the system. ATP:L-threonyl,bicarbonate adenylyltransferase (EC 2.7.7.87), encoded by WP_003950872.1. Included by getKEGGModelFromOrganism (using HMMs)
- tRNA adenine + L-Threonylcarbamoyladenylate ⇌ AMP + N6-L-Threonylcarbamoyladenine in tRNA in the system. L-threonylcarbamoyladenylate:adenine in tRNA N6-L-threonylcarbamoyltransferase (EC 2.3.1.234), encoded by WP_003948581.1 or WP_003949153.1. Included by getKEGGModelFromOrganism (using HMMs)
- O-Phospho-L-serine + Thiocarboxy-[sulfur-carrier protein] ⇌ Orthophosphate + [Sulfur-carrier protein]-Gly-NH-CH2-C(O)-S-L-cysteine in the system. O-phospho-L-serine:thiocarboxy-[sulfur-carrier protein] 2-amino-2-carboxyethyltransferase (EC 2.5.1.113), encoded by WP_003950564.1. Included by getKEGGModelFromOrganism (using HMMs)
- [Sulfur-carrier protein]-Gly-NH-CH2-C(O)-S-L-cysteine ⇌ [Sulfur-carrier protein]-Gly-Gly-L-Cys in the system. R11523 (EC 3.13.1.6), no gene assigned. Included by getKEGGModelFromOrganism (using HMMs). Spontaneous reaction
- D-Tagatose ⇌ D-Sorbose in the system. D-tagatose 3-epimerase (EC 5.1.3.31), encoded by WP_003951452.1. Included by getKEGGModelFromOrganism (using HMMs)
- NADP+ + L-Allothreonine ⇌ NADPH + CO2 + H+ + Aminoacetone in the system. L-allo-threonine:NADP+ 3-oxidoreductase (decarboxylating) (EC 1.1.1.381), encoded by WP_003948818.1. Included by getKEGGModelFromOrganism (using HMMs)
- ATP + HCO3- ⇌ ADP + Carboxyphosphate in the system. ATP:HCO3- phosphotransferase (EC 6.3.5.5), encoded by WP_003947027.1 or WP_015508170.1. Included by getKEGGModelFromOrganism (using HMMs)
- Ammonia + Carboxyphosphate ⇌ Orthophosphate + Carbamate in the system. R10949 (EC 6.3.5.5), encoded by WP_003947027.1 or WP_015508170.1. Included by getKEGGModelFromOrganism (using HMMs)
- ATP + L-allo-Isoleucine + Peptidyl-carrier protein ⇌ Diphosphate + AMP + L-allo-Isoleucyl-[peptidyl-carrier protein] in the system. L-allo-isoleucine:[peptidyl-carrier protein] ligase (AMP-forming) (EC 6.2.1.46), encoded by WP_015507662.1 or WP_106432096.1 or WP_041826607.1 or WP_015507663.1 or WP_003951361.1 or WP_015507661.1. Included by getKEGGModelFromOrganism (using HMMs)
- H2O + NADH ⇌ AMP + NMNH in the system. NADH phosphohydrolase (EC 3.6.1.22), encoded by WP_008409913.1. Included by getKEGGModelFromOrganism (using HMMs)
- H2O + CO + Quinone ⇌ CO2 + Hydroquinone (C15603) in the system. carbon-monoxide:quinone oxidoreductase (EC 1.2.5.3), encoded by WP_015506782.1 or WP_003951689.1 or WP_015508287.1 or WP_003950518.1 or WP_003951688.1 or WP_015507188.1 or WP_010640793.1 or WP_003951687.1. Included by getKEGGModelFromOrganism (using HMMs)
- N1-(5-Phospho-alpha-D-ribosyl)-5,6-dimethylbenzimidazole + Adenosine-GDP-cobinamide ⇌ GMP + Adenosylcobalamin 5'-phosphate in the system. adenosylcobinamide-GDP:alpha-ribazole adenosylcobinamide-phosphotransferase (EC 2.7.8.26), encoded by WP_015508008.1. Included by getKEGGModelFromOrganism (using HMMs)
- H2O + Nucleoside 3',5'-bisphosphate ⇌ Orthophosphate + Nucleoside 5'-phosphate in the system. nucleoside-3',5'-bisphosphate 3'-phosphohydrolase (EC 3.1.3.97), encoded by WP_003950701.1. Included by getKEGGModelFromOrganism (using HMMs)
- ATP + Protein lysine + Prokaryotic ubiquitin-like protein ⇌ ADP + Orthophosphate + Pupylated protein in the system. [prokaryotic ubiquitin-like protein]:[protein]-L-lysine ligase (ADP-forming) (EC 6.3.1.19), encoded by WP_003947199.1 or WP_008409490.1. Included by getKEGGModelFromOrganism (using HMMs)
- Reduced FMN + Dimethylallyl phosphate ⇌ Orthophosphate + Prenylated FMNH2 in the system. dimethylallyl-phosphate:FMNH2 prenyltransferase (EC 2.5.1.129), encoded by WP_003948799.1. Included by getKEGGModelFromOrganism (using HMMs)
- ATP + 3-Hydroxy-4-methylanthranilate ⇌ Diphosphate + (3-Hydroxy-4-methylanthranilyl)adenylate in the system. ATP:3-hydroxy-4-methylanthranilate adenylyltransferase (EC 2.7.7.97), encoded by WP_015507662.1 or WP_041826607.1 or WP_015507663.1. Included by getKEGGModelFromOrganism (using HMMs)
- ATP + 4-Hydroxybenzoate ⇌ Diphosphate + 4-Hydroxybenzoyl-adenylate in the system. R11608 (EC 6.2.1.50), encoded by WP_015507662.1 or WP_041826607.1. Included by getKEGGModelFromOrganism (using HMMs)
- CDP-glycerol + 4-O-[(2R)-1-Glycerophospho]-N-acetyl-beta-D-mannosaminyl-(1->4)-N-acetyl-alpha-D-glucosaminyl-diphospho-ditrans,octacis-undecaprenol ⇌ CMP + 4-O-Di[(2R)-1-glycerophospho]-N-acetyl-beta-D-mannosaminyl-(1->4)-N-acetyl-alpha-D-glucosaminyl-diphospho-ditrans,octacis-undecaprenol in the system. CDP-glycerol:4-O-[(2R)-1-glycerophospho]-N-acetyl-beta-D-mannosaminyl-(1->4)-N-acetyl-alpha-D-glucosaminyl-diphospho-ditrans,octacis-undecaprenol glycerophosphotransferase (EC 2.7.8.45), encoded by WP_003950475.1 or WP_003950474.1. Included by getKEGGModelFromOrganism (using HMMs)
- 4-O-Di[(2R)-1-glycerophospho]-N-acetyl-beta-D-mannosaminyl-(1->4)-N-acetyl-alpha-D-glucosaminyl-diphospho-ditrans,octacis-undecaprenol + n C00789 ⇌ 4-O-(D-Ribitylphospho)n-di[(2R)-1-glycerophospho]-N-acetyl-beta-D-mannosaminyl-(1->4)-N-acetyl-alpha-D-glucosaminyl-diphospho-ditrans,octacis-undecaprenol + n C00055 in the system. CDP-ribitol:4-O-di[(2R)-1-glycerophospho]-N-acetyl-beta-D-mannosaminyl-(1->4)-N-acetyl-alpha-D-glucosaminyl-diphospho-ditrans,octacis-undecaprenol ribitolphosphotransferase (EC 2.7.8.14), encoded by WP_003950475.1. Included by getKEGGModelFromOrganism (using HMMs). With undefined stoichiometry reaction
- 4-O-[1-D-Ribitylphospho-(2R)-1-glycerophospho]-N-acetyl-beta-D-mannosaminyl-(1->4)-N-acetyl-alpha-D-glucosaminyl-diphospho-ditrans,octacis-undecaprenol + n C00789 ⇌ 4-O-[(1-D-Ribitylphospho)n-(1-D-ribitylphospho)-(2R)-1-glycerophospho]-N-acetyl-beta-D-mannosaminyl-(1->4)-N-acetyl-alpha-D-glucosaminyl-diphospho-ditrans,octacis-undecaprenol + n C00055 in the system. CDP-ribitol:4-O-[1-D-ribitylphospho-(2R)-1-glycerophospho]-N-acetyl-beta-D-mannosaminyl-(1->4)-N-acetyl-alpha-D-glucosaminyl-diphospho-ditrans,octacis-undecaprenol ribitolphosphotransferase (EC 2.7.8.47), encoded by WP_003950475.1. Included by getKEGGModelFromOrganism (using HMMs). With undefined stoichiometry reaction
- ATP + CoA + L-Carnitine ⇌ Diphosphate + AMP + L-Carnitinyl-CoA in the system. L-carnitine:CoA ligase (AMP-forming) (EC 6.2.1.48), encoded by WP_015507662.1 or WP_106432096.1 or WP_041826607.1 or WP_015507663.1 or WP_003951361.1 or WP_015507661.1 or WP_003947254.1 or WP_015506821.1 or WP_003946499.1. Included by getKEGGModelFromOrganism (using HMMs)
- L-Carnitinyl-CoA ⇌ H2O + (E)-4-(Trimethylammonio)but-2-enoyl-CoA in the system. L-carnitinyl-CoA hydro-lyase [(E)-4-(trimethylammonio)but-2-enoyl-CoA-forming] (EC 4.2.1.149), encoded by WP_003948346.1. Included by getKEGGModelFromOrganism (using HMMs)
- GDP-mannose + 1-Phosphatidyl-D-myo-inositol ⇌ GDP + 2-O-(alpha-D-Mannosyl)-1-phosphatidyl-1D-myo-inositol in the system. GDP-alpha-D-mannose:1-phosphatidyl-1D-myo-inositol 2-alpha-D-mannosyltransferase (configuration-retaining) (EC 2.4.1.345), encoded by WP_003947066.1. Included by getKEGGModelFromOrganism (using HMMs)
- GDP-mannose + 2-O-(alpha-D-Mannosyl)-1-phosphatidyl-1D-myo-inositol ⇌ GDP + 2,6-Di-O-alpha-D-mannosyl-1-phosphatidyl-1D-myo-inositol in the system. GDP-alpha-D-mannose:2-O-alpha-D-mannosyl-1-phosphatidyl-1D-myo-inositol 6-alpha-D-mannosyltransferase (configuration-retaining) (EC 2.4.1.346), encoded by WP_015508017.1 or WP_010641599.1. Included by getKEGGModelFromOrganism (using HMMs)
- Acyl-CoA + 2,6-Di-O-alpha-D-mannosyl-1-phosphatidyl-1D-myo-inositol ⇌ CoA + 2-O-(6-O-Acyl-alpha-D-mannosyl)-6-O-alpha-D-mannosyl-1-phosphatidyl-1D-myo-inositol in the system. acyl-CoA:2,6-di-O-alpha-D-mannosyl-1-phosphatidyl-1D-myo-inositol acyltransferase (EC 2.3.1.265), encoded by WP_003947067.1. Included by getKEGGModelFromOrganism (using HMMs)
- GDP-mannose + 2-O-(6-O-Acyl-alpha-D-mannosyl)-1-phosphatidyl-1D-myo-inositol ⇌ GDP + 2-O-(6-O-Acyl-alpha-D-mannosyl)-6-O-alpha-D-mannosyl-1-phosphatidyl-1D-myo-inositol in the system. GDP-alpha-D-mannose:2-O-(6-O-acyl-alpha-D-mannosyl)-1-phosphatidyl-1D-myo-inositol 6-alpha-D-mannosyltransferase (configuration-retaining) (EC 2.4.1.346), encoded by WP_015508017.1 or WP_010641599.1. Included by getKEGGModelFromOrganism (using HMMs)
- Acyl-CoA + 2-O-(alpha-D-Mannosyl)-1-phosphatidyl-1D-myo-inositol ⇌ CoA + 2-O-(6-O-Acyl-alpha-D-mannosyl)-1-phosphatidyl-1D-myo-inositol in the system. acyl-CoA:2-O-alpha-D-mannosyl-1-phosphatidyl-1D-myo-inositol acyltransferase (EC 2.3.1.265), encoded by WP_003947067.1. Included by getKEGGModelFromOrganism (using HMMs)
- ATP + 3-Dehydro-L-erythronate ⇌ ADP + 3-Dehydro-4-phospho-L-erythronate in the system. ATP:3-dehydro-L-erythronate 4-phosphotransferase (EC 2.7.1.217), encoded by WP_003946600.1. Included by getKEGGModelFromOrganism (using HMMs)
- 3-Dehydro-4-phospho-L-erythronate ⇌ CO2 + Glycerone phosphate in the system. 3-dehydro-4-phospho-L-erythronate carboxy-lyase (EC 4.1.1.104), encoded by WP_003946599.1. Included by getKEGGModelFromOrganism (using HMMs)
- 3-Dehydro-4-phospho-D-erythronate ⇌ CO2 + Glycerone phosphate in the system. 3-dehydro-4-phospho-D-erythronate carboxy-lyase (EC 4.1.1.104), encoded by WP_003946599.1. Included by getKEGGModelFromOrganism (using HMMs)
- ATP + 3-Dehydro-L-threonate ⇌ ADP + 3-Dehydro-4-phospho-D-erythronate in the system. ATP:3-dehydro-D-erythronate 4-phosphotransferase; (EC 2.7.1.217), encoded by WP_003946600.1. Included by getKEGGModelFromOrganism (using HMMs)
- ATP + L-Proline ⇌ Diphosphate + (L-Prolyl)adenylate in the system. R12056 (EC 6.2.1.53), encoded by WP_015507662.1 or WP_106432096.1 or WP_041826607.1 or WP_015507663.1 or WP_015507581.1. Included by getKEGGModelFromOrganism (using HMMs)
- (L-Prolyl)adenylate + Peptidyl-carrier protein ⇌ AMP + L-Prolyl-[pcp] in the system. R12057 (EC 6.2.1.53), encoded by WP_015507662.1 or WP_106432096.1 or WP_041826607.1 or WP_015507663.1 or WP_015507581.1. Included by getKEGGModelFromOrganism (using HMMs)
- H2O + H+ + 5-Hydroxyisourate ⇌ CO2 + (R)(-)-Allantoin in the system. rxn04132, no gene assigned. Included by getKEGGModelFromOrganism (using HMMs). Spontaneous reaction
- H2O + H+ + 5-Hydroxyisourate ⇌ CO2 + (S)-Allantoin in the system. rxn04133, no gene assigned. Included by getKEGGModelFromOrganism (using HMMs). Spontaneous reaction
- 2-Aminomalonate semialdehyde ⇌ CO2 + Aminoacetaldehyde in the system. rxn04645 (EC 1.1.1.276, 1.1.1.387), no gene assigned. Included by getKEGGModelFromOrganism (using HMMs). Spontaneous reaction
- 4-Aminobutyraldehyde ⇌ H2O + 1-Pyrroline in the system. rxn05118 (EC 2.6.1.82), no gene assigned. Included by getKEGGModelFromOrganism (using HMMs). Spontaneous reaction
- 1-Hydroxyalkyl-sn-glycerol ⇌ Aldehyde + Glycerol in the system. rxn11883, no gene assigned. Included by getKEGGModelFromOrganism (using HMMs). Spontaneous reaction
- C-13(2)-Carboxypyropheophorbide a ⇌ CO2 + Pyropheophorbide a in the system. R08976 (EC 3.1.1.82), no gene assigned. Included by getKEGGModelFromOrganism (using HMMs). Spontaneous reaction
- 5-Oxo-1,2-campholide ⇌ [(1R)-2,2,3-Trimethyl-5-oxocyclopent-3-enyl]acetate in the system. R544-RXN, no gene assigned. Included by getKEGGModelFromOrganism (using HMMs). Spontaneous reaction
- Abieta-7,13-dien-18,18-diol ⇌ H2O + Abietal in the system. R10078, no gene assigned. Included by getKEGGModelFromOrganism (using HMMs). Spontaneous reaction
- L-Hydroxyarginine ⇌ H2O + (S)-1-Pyrroline-5-carboxylate + Guanidine in the system. R10082 (EC 1.14.20.7), no gene assigned. Included by getKEGGModelFromOrganism (using HMMs). Spontaneous reaction
- 2,4-Dichloro-2,5-dihydro-5-oxofuran-2-acetate ⇌ Hydrochloric acid + cis-2-Chloro-4-carboxymethylenebut-2-en-1,4-olide in the system. R10097, no gene assigned. Included by getKEGGModelFromOrganism (using HMMs). Spontaneous reaction
- H2O + Iminoglycine ⇌ Ammonia + Glyoxylate in the system. RXN-13329 (EC 1.4.3.19), no gene assigned. Included by getKEGGModelFromOrganism (using HMMs). Spontaneous reaction
- 3alpha-Hydroxy-3,5-dihydromonacolin L acid ⇌ H2O + Monacolin L acid in the system. 3alpha-hydroxy-3,5-dihydromonacolin L acid hydro-lyase (EC 1.14.13.197), no gene assigned. Included by getKEGGModelFromOrganism (using HMMs). Spontaneous reaction
- H2O + Furan-2,5-dicarbaldehyde ⇌ 5-(Dihydroxymethyl)furan-2-carbaldehyde in the system. R10854 (EC 1.1.3.47), no gene assigned. Included by getKEGGModelFromOrganism (using HMMs). Spontaneous reaction
- H2O + 5-Formyl-2-furoate ⇌ 5-(Dihydroxymethyl)furan-2-carboxylate in the system. R10856 (EC 1.1.3.47), no gene assigned. Included by getKEGGModelFromOrganism (using HMMs). Spontaneous reaction
- H2O + Iminoarginine ⇌ Ammonia + 5-Guanidino-2-oxopentanoate in the system. R11017 (EC 1.4.99.6), no gene assigned. Included by getKEGGModelFromOrganism (using HMMs). Spontaneous reaction
- Dehydroalanine ⇌ 2-Iminopropanoate in the system. R11100 (EC 4.3.1.17), no gene assigned. Included by getKEGGModelFromOrganism (using HMMs). Spontaneous reaction
- 2-Aminobut-2-enoate ⇌ 2-Iminobutanoate in the system. R11101 (EC 4.3.1.19), no gene assigned. Included by getKEGGModelFromOrganism (using HMMs). Spontaneous reaction
- H2O + Aurachin B ⇌ 3,4-Dihydroxy-2-methy-4-[(2E,6E)-farnesyl]-3,4-dihydroquinoline 1-oxide in the system. R11148 (EC 1.1.1.394), no gene assigned. Included by getKEGGModelFromOrganism (using HMMs). Spontaneous reaction
- H2O + Epoxypheophorbide a ⇌ Red chlorophyll catabolite in the system. R11228 (EC 1.14.15.17), no gene assigned. Included by getKEGGModelFromOrganism (using HMMs). Spontaneous reaction
- 7-(Dihydroxymethyl)bacteriochlorophyllide c ⇌ H2O + Bacteriochlorophyllide e in the system. R11709 (EC 1.17.98.2), no gene assigned. Included by getKEGGModelFromOrganism (using HMMs). Spontaneous reaction
- H+ + Dihydrochanoclavine-I aldehyde ⇌ H2O + 6,8-Dimethyl-6,7-didehydroergoline in the system. R12091, no gene assigned. Included by getKEGGModelFromOrganism (using HMMs). Spontaneous reaction
- H+ + Chanoclavine-I aldehyde ⇌ H2O + 6,8-Dimethyl-6,7,8,9-tetradehydroergoline in the system. R12094, no gene assigned. Included by getKEGGModelFromOrganism (using HMMs). Spontaneous reaction
- ATP + C00039(n) + C02128(m) ⇌ Diphosphate + AMP + C00039(n+m) in the system. (deoxyribonucleotide)n:5'-phospho-(deoxyribonucleotide)m ligase (AMP-forming) (EC 6.5.1.1, 6.5.1.6, 6.5.1.7), encoded by WP_003952018.1. Included by getKEGGModelFromOrganism (using HMMs). With undefined stoichiometry reaction
- NAD+ + C00039(n) + C02128(m) ⇌ AMP + Nicotinamide D-ribonucleotide + C00039(n+m) in the system. (deoxyribonucleotide)n:5'-phospho-(deoxyribonucleotide)m ligase (AMP-forming, NMN-forming) (EC 6.5.1.2, 6.5.1.6), encoded by WP_015507069.1. Included by getKEGGModelFromOrganism (using HMMs). With undefined stoichiometry reaction
- H2O + C06215(m+n) ⇌ C06215(m) + C06215(n) in the system. 2,6-beta-D-Fructan fructanohydrolase (EC 3.2.1.65), encoded by WP_003951730.1. Included by getKEGGModelFromOrganism (using HMMs). With undefined stoichiometry reaction
- H2O + C21451(n) ⇌ 4-(2-Hydroxyethoxycarbonyl)benzoate + C21451(n-1) in the system. poly(ethylene terephthalate) hydrolase (EC 3.1.1.101), encoded by WP_003948402.1. Included by getKEGGModelFromOrganism (using HMMs). With undefined stoichiometry reaction
- 2 H+ + 2 Reduced ferredoxin ⇌ 2 Oxidized ferredoxin + Hydrogen in the system. hydrogen:ferredoxin oxidoreductase; (EC 1.12.7.2, 1.12.99.-), encoded by WP_015507701.1 or WP_003948904.1. Included by getKEGGModelFromOrganism (using HMMs)
- 3 H2O + 6 Oxidized ferredoxin + Hydrogen selenide ⇌ 8 H+ + 6 Reduced ferredoxin + Selenite in the system. Hydrogen-sulfide:ferredoxin oxidoreductase (EC 1.8.7.1), encoded by WP_003951633.1. Included by getKEGGModelFromOrganism (using HMMs)
- H2O + L-Glutamate + 2 Oxidized ferredoxin ⇌ Ammonia + 2-Oxoglutarate + 2 H+ + 2 Reduced ferredoxin in the system. L-glutamate:ferredoxin oxidoreductase (deaminating) (EC 1.4.7.1), encoded by WP_015508038.1. Included by getKEGGModelFromOrganism (using HMMs)
- NAD+ + CoA + 2-Oxoglutarate ⇌ NADH + CO2 + H+ + Succinyl-CoA in the system. 2-Oxoglutarate dehydrogenase complex (EC 1.2.4.2, 1.8.1.4, 2.3.1.61), encoded by WP_003950819.1 or WP_003951668.1 or WP_008411127.1 or WP_003947675.1 or WP_003946713.1 or WP_003947676.1. Included by getKEGGModelFromOrganism (using HMMs)
- Succinyl-CoA + (R)-2-Methylmalate ⇌ Succinate + (3R)-Citramalyl-CoA in the system. succinyl-CoA:(R)-citramalate CoA-transferase (EC 2.8.3.20), encoded by WP_003947531.1 or WP_003947806.1. Included by getKEGGModelFromOrganism (using HMMs)
- Succinyl-CoA + (R)-Malate ⇌ Succinate + (R)-Malyl-CoA in the system. succinyl-CoA:(R)-malate CoA-transferase (EC 2.8.3.20), encoded by WP_003947531.1 or WP_003947806.1. Included by getKEGGModelFromOrganism (using HMMs)
- Oxygen + 2 H+ + 2 Reduced ferredoxin + Hexadecanoyl-[acp] ⇌ 2 H2O + 2 Oxidized ferredoxin + (4Z)-Hexadec-4-enoyl-[acyl-carrier protein] in the system. palmitoyl-[acyl-carrier protein],reduced-ferredoxin:oxygen oxidoreductase (4,5 cis-dehydrogenating) (EC 1.14.19.11), encoded by WP_003952040.1. Included by getKEGGModelFromOrganism (using HMMs)
- Oxygen + 2 H+ + 2 Reduced ferredoxin + Hexadecanoyl-[acp] ⇌ 2 H2O + 2 Oxidized ferredoxin + (6Z)-Hexadec-6-enoyl-[acyl-carrier protein] in the system. palmitoyl-[acyl-carrier protein],reduced-ferredoxin:oxygen oxidoreductase (6,7 cis-dehydrogenating) (EC 1.14.19.26), encoded by WP_003952040.1. Included by getKEGGModelFromOrganism (using HMMs)
- Oxygen + 4 H+ + 4 Ferrocytochrome c ⇌ 2 H2O + 4 Ferricytochrome c in the system. Ferrocytochrome-c:oxygen oxidoreductase (EC 1.7.2.1, 1.9.3.1), encoded by WP_003947652.1 or WP_003951731.1 or WP_015506917.1 or WP_003947653.1 or WP_003947648.1. Included by getKEGGModelFromOrganism (using HMMs)
- H2O + Nitrite + 2 Ferricytochrome c ⇌ 2 H+ + 2 Ferrocytochrome c + Nitrate in the system. nitrite:(acceptor) oxidoreductase (EC 1.7.99.-), encoded by WP_003951941.1 or WP_008410878.1 or WP_003951938.1. Included by getKEGGModelFromOrganism (using HMMs)
- Oxygen + H+ + 2 Ferrocytochrome c + Nitroxyl ⇌ H2O + Nitrite + 2 Ferricytochrome c in the system. R10914 (EC 1.7.3.6), no gene assigned. Included by getKEGGModelFromOrganism (using HMMs). Spontaneous reaction